Starch and sucrose metabolism in an organism or community that the file does not name
Subsystem of SRR9206332.asm1 (Gibbons-Lab/2021_microbiome_course_data), a genome-scale metabolic model of an organism or community that the file does not name. It holds 10 reactions and 11 genes.
The model file names no subsystems; reactions are grouped by the subsystem or pathway that their identifiers have in BiGG, VMH, KEGG or MetaCyc, so a group may be only a fragment of its pathway.

- Cellobiose + H2O ⇌ 2 D-Glucose in the cytosol. Beta-glucosidase (EC 3.2.1.21, 3.2.1.74), encoded by k141_14_109 or k141_70_69.
- H2O + Maltose 6'-phosphate ⇌ D-Glucose 6-phosphate + D-Glucose in the cytosol. Maltose 6  phosphate glucosidase (EC 3.2.1.122), no gene assigned.
- ATP + Cellobiose + H2O → ADP + D-Glucose 6-phosphate + D-Glucose + H+ in the cytosol. Beta-glucoside kinase, encoded by k141_42_118.
- ATP + Maltose ⇌ ADP + H+ + Alpha-maltose 1-phosphate in the cytosol. RXN-12960, encoded by k141_31_26.
- 2 Alpha-maltose 1-phosphate → Glycogen 4 units linear glucan + 2 Phosphate in the cytosol. Maltosyltransferase  4 units specific, no gene assigned.
- Glycogen 4 units linear glucan → Branching glycogen 4 units in the cytosol. 1 4 alpha glucan branching enzyme  glyg4n   bglyg4n, no gene assigned.
- Branching glycogen 4 units → Glycogen 4 units linear glucan in the cytosol. Glycogen debranching enzyme  bglyg4n   glyg4n, encoded by k141_50_235.
- Branching glycogen 4 units + H2O → Maltotetraose in the cytosol. Isoamylase, encoded by k141_50_235.
- H2O + Maltose → 2 D-Glucose in the cytosol. Alpha glucosidase (EC 3.2.1.20), encoded by k141_29_53 or k141_31_18 or k141_31_26 or k141_31_27 or k141_31_28 or k141_41_184.
- Maltose + Phosphate → H2O + Maltose 6'-phosphate in the cytosol. MNXR86162, encoded by k141_44_43.

Genes: k141_14_109, k141_70_69, k141_42_118, k141_50_235, k141_31_26, k141_29_53, k141_31_18, k141_31_27, k141_31_28, k141_41_184, k141_44_43